Pathway: Cationic antimicrobial peptide (CAMP) resistance - Salmonella bongori N268-08
KEGG pathway sbz01503
Organism: Salmonella bongori N268-08 (Prokaryotes > Bacteria > Enterobacteria > Salmonella)
Derived from the reference map by orthology, which does not show that the pathway is active here.
Class: Human Diseases > Drug resistance: antimicrobial

[Interactions and regulation (reference wiring, genes placed by orthology)]
* C18G peptide activates A464_1166 [phoQ].
* A464_1166 [phoQ] activates A464_1167 [phoP].
* A464_1167 [phoP] induces expression of A464_604 [pagP], A464_2411 [arnB], A464_2412 [arnC], A464_2413 [arnA], A464_2414 [arnD], A464_2415 [arnT], A464_2416 [arnE], A464_2417 [arnF] and A464_2418 [pmrD].
* A464_2418 [pmrD] activates A464_4285 [basR].
* A464_4285 [basR] induces expression of A464_2411 [arnB], A464_2412 [arnC], A464_2413 [arnA], A464_2414 [arnD], A464_2415 [arnT], A464_2416 [arnE], A464_2417 [arnF] and A464_4286 [eptA].
* A464_4284 [basS] activates A464_4285 [basR].
* C18G peptide inhibits A464_2523 [pgtE].
* A464_1775 [sapA] binds A464_1776 [sapB].
* A464_1786 [sapD] binds A464_1776 [sapB].
* A464_1787 [sapF] binds A464_1785 [sapC].
* A464_246 [cutF] activates A464_4098 [cpxA].
* A464_4098 [cpxA] activates A464_4099 [cpxR].
* A464_4099 [cpxR] induces expression of A464_2578 [amiABC]/A464_3007 [amiABC]/A464_4363 [amiABC], A464_1151 [ldtA_B_C_E], A464_210 [degP], A464_4046 [dsbA], A464_3549 [PPIA] and A464_1540 [marA].
* A464_1540 [marA] induces expression of A464_429 [acrA], A464_428 [acrB] and A464_3217 [tolC].
* A464_429 [acrA] binds A464_428 [acrB].
* The complex of A464_429 [acrA] + A464_428 [acrB] binds A464_3217 [tolC].
* A464_233 [lpxA] activates KDO2-lipid A.

[Genes]
* A464_233: Acyl-[acyl-carrier-protein]--UDP-N-acetylglucosam ine O-acyl transferase [K00677; EC 2.3.1.129]
* A464_2578: N-acetylmuramoyl-L-alanine amidase [K01448; EC 3.5.1.28]
* A464_3007: N-acetylmuramoyl-L-alanine amidase [K01448; EC 3.5.1.28]
* A464_4363: N-acetylmuramoyl-L-alanine amidase [K01448; EC 3.5.1.28]
* A464_429: RND efflux system membrane fusion proteinCmeA [K03585]
* A464_4046: Periplasmic thiol:disulfide interchange proteinDsbA [K03673; EC 1.8.4.15]
* A464_4286: Phosphoethanolamine transferase EptA specific for the 1 phosphate group of core-lipid A [K03760; EC 2.7.8.43]
* A464_3549: Peptidyl-prolyl cis-trans isomerase PpiA precursor [K03767; EC 5.2.1.8]
* A464_210: HtrA protease/chaperone protein [K04771; EC 3.4.21.107]
* A464_246: copper homeostasis protein (lipoprotein) [K06079]
* A464_2415: Polymyxin resistance protein ArnT undecaprenylphosphate-alpha-L-Ara4N transferase; Melittin resistanceprotein PqaB [K07264; EC 2.4.2.43]
* A464_1166: Sensor protein PhoQ [K07637; EC 2.7.13.3]
* A464_4098: Copper sensory histidine kinase CpxA [K07640; EC 2.7.13.3]
* A464_4284: Sensor protein basS\/pmrB [K07643; EC 2.7.13.3]
* A464_1167: two-component system, OmpR family, response regulator PhoP [K07660]
* A464_4099: two-component system, OmpR family, response regulator CpxR [K07662]
* A464_4285: two-component system, OmpR family, response regulator BasR [K07771]
* A464_2411: UDP-4-amino-4-deoxy-L-arabinose--oxoglutarateamin o transferase [K07806; EC 2.6.1.87]
* A464_2523: outer membrane protease E [K08477; EC 3.4.21.-]
* A464_2413: Polymyxin resistance protein ArnA_DHUDP-glucuronic acid decarboxylase [K10011; EC 2.1.2.13, 1.1.1.305]
* A464_2412: Polymyxin resistance protein ArnC glycosyl transferase [K10012; EC 2.4.2.53]
* A464_3217: Type I secretion outer membrane protein TolC precursor [K12340]
* A464_2416: Polymyxin resistance protein PmrL sucrose-6-phosphate hydrolase [K12962]
* A464_2417: undecaprenyl phosphate-alpha-L-ara4N flippase subunit ArnF [K12963]
* A464_604: Lipid A acylation protein PagPpalmitoyl transferase [K12973; EC 2.3.1.251]
* A464_3716: Phosphoethanolamine transferase specific forthe outer Kdo residue of lipopolysaccharide [K12975; EC 2.7.8.42]
* A464_2414: undecaprenyl phosphate-alpha-L-ara4FN deformylase [K13014; EC 3.5.1.-]
* A464_1540: AraC family transcriptional regulator, mar-sox-rob regulon activator [K13632]
* A464_428: RND efflux system inner membrane transporterCmeB [K18138]
* A464_1775: Peptide transport periplasmic protein SapA [K19226]
* A464_1776: Peptide transport system permease protein SapB [K19227]
* A464_1785: Peptide transport system permease protein SapC [K19228]
* A464_1786: Peptide transport system ATP-binding protein SapD [K19229]
* A464_1787: Peptide transport system ATP-binding protein SapF [K19230]
* A464_1151: L,D-transpeptidase [K19236]
* A464_2418: signal transduction protein PmrD [K19238]
